C5-Branched dibasic acid metabolism - Salmonella enterica subsp. enterica serovar Pullorum
KEGG pathway seep00660
Organism: Salmonella enterica subsp. enterica serovar Pullorum (Prokaryotes > Bacteria > Enterobacteria > Salmonella)
Derived from the reference map by orthology, which does not show that the pathway is active here.
Class: Metabolism > Carbohydrate metabolism

## Isoleucine biosynthesis, pyruvate => 2-oxobutanoate (module M00535, partly present)
Step 1: Pyruvate => (R)-2-Methylmalate. Reaction R07399. No gene is listed for this step.
Step 2: (R)-2-Methylmalate <=> 2-Methylmaleate. (R)-2-Methylmalate <=> 2-Methylmaleate + H2O (R03896, EC 4.2.1.35). Catalysed by 3-isopropylmalate/(R)-2-methylmalate dehydratase large subunit: I137_12030; 3-isopropylmalate/(R)-2-methylmalate dehydratase small subunit: leuD (I137_00525).
Step 3: 2-Methylmaleate <=> D-erythro-3-Methylmalate. 2-Methylmaleate + H2O <=> D-erythro-3-Methylmalate (R03898, EC 4.2.1.35). Catalysed by 3-isopropylmalate/(R)-2-methylmalate dehydratase large subunit: I137_12030; 3-isopropylmalate/(R)-2-methylmalate dehydratase small subunit: leuD.
Step 4: D-erythro-3-Methylmalate <=> 2-Oxobutanoate. 2-Oxobutanoate + CO2 + NADH + H+ <=> D-erythro-3-Methylmalate + NAD+ (R00994, EC 1.1.1.85). Catalysed by 3-isopropylmalate dehydrogenase: I137_00535.

## Further reactions
  Pyruvate => (S)-2-Acetolactate. (S)-2-Acetolactate + CO2 <=> 2 Pyruvate (R00226, EC 2.2.1.6). Catalysed by acetolactate synthase I/II/III large subunit: I137_16900, I137_18105; acetolactate synthase I/III small subunit: ilvH (I137_00550), I137_18110; acetolactate synthase II small subunit: ilvM (I137_16895).
  Itaconate <=> Itaconyl-CoA. ATP + Itaconate + CoA <=> ADP + Orthophosphate + Itaconyl-CoA (R02404, EC 6.2.1.5). Catalysed by succinyl-CoA synthetase alpha subunit: I137_10160; succinyl-CoA synthetase beta subunit: sucC (I137_10165).
  Itaconyl-CoA <=> Itaconate. Succinyl-CoA + Itaconate <=> Succinate + Itaconyl-CoA (R02407, EC 2.8.3.-). Catalysed by itaconate CoA-transferase: I137_14915.
  (3S)-Citramalyl-CoA <=> Pyruvate. (3S)-Citramalyl-CoA <=> Acetyl-CoA + Pyruvate (R00237, EC 4.1.3.25). Catalysed by (S)-citramalyl-CoA lyase: I137_14925.
  (3S)-Citramalyl-CoA <=> Itaconyl-CoA. (3S)-Citramalyl-CoA <=> Itaconyl-CoA + H2O (R02491, EC 4.2.1.56). Catalysed by itaconyl-CoA hydratase: I137_14920.
